Steroid hormone biosynthesis in Sphingopyxis alaskensis (strain DSM 13593 / LMG 18877 / RB2256)
Subsystem of Path2Models BMID000000141512, a genome-scale metabolic model of Sphingopyxis alaskensis (strain DSM 13593 / LMG 18877 / RB2256). It holds 3 reactions and 2 genes.
The model assigns no subsystems; reactions are grouped by the KEGG pathway of their KEGG reaction, so a group may be only a fragment of its pathway. Arrows are two-way because the pipeline did not curate directions.

reaction | equation | compartment | EC | gene rule | PMID
Testosterone:NADP+ 17-oxidoreductase | H(+) + androstenedione + NADPH <=> testosterone + NADP(+) | intracellular | 1.1.1.239, 1.1.1.51, 1.1.1.62, 1.1.1.63, 1.1.1.64 | MetaCyc_GHHY_2169_MONOMER | -
Androsterone:NADP+ oxidoreductase | H(+) + 5alpha-androstane-3,17-dione + NADPH <=> NADP(+) + androsterone | intracellular | 1.1.1.209, 1.1.1.213, 1.1.1.50 | MetaCyc_GHHY_901_MONOMER | -
Pregnenolone:NAD+ 3-oxidoreductase | H(+) + NADH(2-) + progesterone <=> pregnenolone + NAD(+) | intracellular | 1.1.1.145, 1.1.1.51, 5.3.3.1 | MetaCyc_GHHY_2169_MONOMER | -